2014_07_24_model (marichards/methanococcus): Riboflavin metabolism
Organism: Methanococcus maripaludis S2
9 reactions and 4 genes.
The model file names no subsystems; reactions are grouped by the subsystem or pathway that their identifiers have in BiGG, VMH, KEGG or MetaCyc, so a group may be only a fragment of its pathway.

1. 5-amino-6-(5-phosphoribitylamino)uracil:NADP+ 1'-oxidoreductase (rxn02474_c0), EC 1.1.1.193
   NADP + 5-Amino-6-5-phosphoribitylaminouracil <-> H + NADPH + 5-Amino-6-5-phosphoribosylaminouracil  (cytosol)
   Genes: 267377.1.peg.1348

2. 3,4-Dihydroxy-2-butanone 4-phosphate synthase (rxn05040_c0), EC 4.1.99.12
   D-Ribulose5-phosphate -> H + Formate + 3-4-dihydroxy-2-butanone4-phosphate  (cytosol)
   Genes: 267377.1.peg.183

3. 6,7-Dimethyl-8-(1-D-ribityl)lumazine:6,7-dimethyl-8-(1-D-ribityl) (rxn03080_c0), EC 2.5.1.78
   4-1-D-Ribitylamino-5-aminouracil + 3-4-dihydroxy-2-butanone4-phosphate <-> H + 2 H2O + Phosphate + 6-7-Dimethyl-8-1-D-ribityllumazine  (cytosol)
   Genes: 267377.1.peg.50

4. 6,7-Dimethyl-8-(1-D-ribityl)lumazine:6,7-dimethyl-8-(1-D-ribityl) (rxn00048_c0), EC 2.5.1.9
   2 6-7-Dimethyl-8-1-D-ribityllumazine -> 4-1-D-Ribitylamino-5-aminouracil + Riboflavin  (cytosol)
   Genes: 267377.1.peg.180

5. ATP:riboflavin 5'-phosphotransferase (rxn00392_c0), EC 2.7.1.26
   Riboflavin + ATP -> ADP + FMN  (cytosol)

6. ATP:FMN adenylyltransferase (rxn00122_c0), EC 2.7.7.2
   ATP + FMN -> PPi + FAD  (cytosol)

7. GTP 7,8-8,9-dihydrolase (pyrophosphate-forming) (rxn00300_c0), EC 3.5.4.25
   3 H2O + GTP -> H + Formate + PPi + 2_5-Diamino-6-5'-phosphoribosylamino-4-pyrimidineone  (cytosol)
   Genes: 267377.1.peg.183

8. 2,5-Diamino-6-hydroxy-4-(5-phosphoribosylamino)-pyrimidine (rxn02475_c0), EC 3.5.4.26
   H + H2O + 2_5-Diamino-6-5'-phosphoribosylamino-4-pyrimidineone -> NH3 + 5-Amino-6-5-phosphoribosylaminouracil  (cytosol)
   Genes: 267377.1.peg.1348

9. pyrimidine phosphatase (rxn05039_c0), EC 3.1.3.-, 3.1.3.104
   H2O + 5-Amino-6-5-phosphoribitylaminouracil -> H + Phosphate + 4-1-D-Ribitylamino-5-aminouracil  (cytosol)